Glycine, serine and threonine metabolism in Haemophilus influenzae R2866
Subsystem of 262728.6 (emmamglass/PATHGENN), a genome-scale metabolic model of Haemophilus influenzae R2866. It holds 22 reactions and 26 genes.
The model file names no subsystems; reactions are grouped by the subsystem or pathway that their identifiers have in BiGG, VMH, KEGG or MetaCyc, so a group may be only a fragment of its pathway.
The model names genes by KEGG entries, such as hiz:R2866_1089. These are probably homologs, not this organism's own genes.

1. D-Glycerate Dehydrogenase (rxn27943_c), EC 1.1.1.26, 1.1.1.29, 1.1.1.81
   Glycerate + NAD <=> Hydroxypyruvate + NADH + H+  (cytosol)
   Genes: hiz:R2866_1089

2. Homoserine Dehydrogenase (rxn27933_c), EC 1.1.1.3
   L-Homoserine + NAD <=> L-Aspartate4-semialdehyde + NADH + H+  (cytosol)
   Genes: hiz:R2866_0512

3. Homoserine Dehydrogenase (rxn27932_c), EC 1.1.1.3
   NADP + L-Homoserine <=> NADPH + H+ + L-Aspartate4-semialdehyde  (cytosol)
   Genes: hiz:R2866_0512

4. L-2,4-diaminobutyrate:2-oxoglutarate 4-aminotransferase (rxn04786_c), EC 2.6.1.-, 2.6.1.76
   L-Glutamate + L-Aspartate4-semialdehyde <=> L-2,4-Diaminobutyrate + 2-Oxoglutarate  (cytosol)
   Genes: hiz:R2866_1432

5. 3Php Transaminase (rxn20630_c), EC 2.6.1.52
   2-Oxoglutarate + phosphoserine <=> 3-Phosphonooxypyruvate + L-Glutamate  (cytosol)
   Genes: hiz:R2866_1234

6. Phosphoglycerate Dehydrogenase (rxn31801_c), EC 1.1.1.95
   NAD + 3-Phosphoglycerate <=> NADH + H+ + 3-Phosphonooxypyruvate  (cytosol)
   Genes: hiz:R2866_0108

7. L-2,4-diaminobutanoate carboxy-lyase (rxn07465_c), EC 4.1.1.86
   H+ + L-2,4-Diaminobutyrate => 1,3-Propanediamine + CO2  (cytosol)
   Genes: hiz:R2866_1435

8. Aspartate-Semialdehyde Dehydrogenase (rxn33374_c), EC 1.2.1.11
   NADPH + H+ + 4-Phospho-L-aspartate <=> NADP + Phosphate + L-Aspartate4-semialdehyde  (cytosol)
   Genes: apac:S7S_08220 or kci:CKCE_0405 or hiz:R2866_1833

9. Aspartate Kinase (rxn27724_c), EC 2.7.2.4
   L-Aspartate + ATP <=> 4-Phospho-L-aspartate + ADP  (cytosol)
   Genes: hiz:R2866_0512 or hik:HifGL_001303

10. ATP:L-homoserine O-phosphotransferase (rxn38153_c), EC 2.7.1.39
   ATP + L-Homoserine => O-Phospho-L-homoserine + ADP + H+  (cytosol)
   Genes: hiz:R2866_0513

11. O-Phospho-L-homoserine phospho-lyase (adding water) (rxn31088_c), EC 4.2.3.1, 4.2.99.2
   H2O + O-Phospho-L-homoserine => Phosphate + L-Threonine  (cytosol)
   Genes: hiz:R2866_0514

12. L-Threonine:NAD+ oxidoreductase (rxn33043_c), EC 1.1.1.103
   L-Threonine + NAD <=> L-2-Amino-acetoacetate + NADH + H+  (cytosol)
   Genes: cap:CLDAP_24920

13. L-serine dehydratase (rxn30143_c), EC 4.3.1.19
   L-Threonine => NH3 + 2-Oxobutyrate  (cytosol)
   Genes: hiz:R2866_1655

14. L-O-Phosphoserine phosphohydrolase (rxn30983_c), EC 3.1.3.3
   phosphoserine + H2O => Phosphate + L-Serine  (cytosol)
   Genes: hiz:R2866_1363

15. Tryptophan Synthase (rxn33994_c), EC 4.2.1.20
   L-Serine + Indoleglycerol phosphate <=> H2O + L-Tryptophan + Glyceraldehyde3-phosphate  (cytosol)
   Genes: hiz:R2866_0959 or hiz:R2866_0960

16. 5,10-Methylenetetrahydrofolate:glycine hydroxymethyltransferase (rxn38130_c), EC 2.1.2.1
   L-Serine + Tetrahydrofolate <=> H2O + Glycine + 5-10-Methylenetetrahydrofolate  (cytosol)
   Genes: hiz:R2866_1493 or fnc:HMPREF0946_01282

17. S-Aminomethyldihydrolipoylprotein:(6S)-Tetrahydrofolate Aminomethyltransferase (Ammonia-Forming) (rxn06600_c), EC 2.1.2.10
   S-Aminomethyldihydrolipoylprotein + Tetrahydrofolate <=> NH3 + 5-10-Methylenetetrahydrofolate + Dihydrolipolprotein  (cytosol)
   Genes: bsed:DN745_17140

18. dihydrolipoylprotein:NAD+ oxidoreductase (rxn30386_c), EC 1.8.1.4
   Dihydrolipolprotein + NAD <=> Lipoylprotein + NADH + H+  (cytosol)
   Genes: spho:C3E99_02635 or hif:HIBPF_06070

19. L-Serine Ammonia-Lyase (rxn32961_c), EC 4.2.1.13, 4.3.1.17, 4.3.1.19
   L-Serine => NH3 + Pyruvate  (cytosol)
   Genes: hie:R2846_0293 or hiz:R2866_1655

20. Cdp-Diacylglycerol:L-Serine 3-Phosphatidyltransferase (rxn06044_c), EC 2.7.8.8
   L-Serine + CDP-diacylglycerol <=> CMP + H+ + ps_BS  (cytosol)
   Genes: hiz:R2866_0150

21. Creatine amidinohydrolase (rxn01142_c), EC 3.5.3.3
   Creatine + H2O => Urea + Sarcosine  (cytosol)
   Genes: rsq:Rsph17025_2498

22. R09800 (rxn16641_c), EC 3.5.4.44
   Ectoine + H2O <=> (2S)-2-acetamido-4-aminobutanoate  (cytosol)
   Genes: htq:FRZ44_35360

Genes: hiz:R2866_0959, hiz:R2866_0960, hiz:R2866_1089, spho:C3E99_02635, hif:HIBPF_06070, hiz:R2866_0512, hik:HifGL_001303, hiz:R2866_1493, fnc:HMPREF0946_01282, hie:R2846_0293, hiz:R2866_1655, hiz:R2866_0513, hiz:R2866_1363, hiz:R2866_1432, hiz:R2866_1435, rsq:Rsph17025_2498, apac:S7S_08220, kci:CKCE_0405, hiz:R2866_1833, cap:CLDAP_24920, hiz:R2866_0514, bsed:DN745_17140, hiz:R2866_1234, hiz:R2866_0150, hiz:R2866_0108, htq:FRZ44_35360